Citrate cycle (TCA cycle) - Rhodococcus sp. 11-3
KEGG pathway rhou00020
Organism: Rhodococcus sp. 11-3 (Prokaryotes > Bacteria > Actinomycetota > Rhodococcus)
The steps and any description are KEGG's general ones. This genome's genes are matched to them by orthology.
Only part of this genome's gene assignments is listed here.
Class: Metabolism > Carbohydrate metabolism

Citrate cycle, second carbon oxidation, 2-oxoglutarate => oxaloacetate (module M00011, complete in this genome)
(1) 2-Oxoglutarate + Enzyme N6-(lipoyl)lysine => [Dihydrolipoyllysine-residue succinyltransferase] S-succinyldihydrolipoyllysine. 2-Oxoglutarate + Thiamin diphosphate <=> 3-Carboxy-1-hydroxypropyl-ThPP + CO2 (R00621, EC 1.2.4.2). Catalysed by multifunctional 2-oxoglutarate metabolism enzyme: KZJ41_09720. Then: 3-Carboxy-1-hydroxypropyl-ThPP + Enzyme N6-(lipoyl)lysine <=> [Dihydrolipoyllysine-residue succinyltransferase] S-succinyldihydrolipoyllysine + Thiamin diphosphate (R03316, EC 1.2.4.2). Catalysed by multifunctional 2-oxoglutarate metabolism enzyme: KZJ41_09720. Alternatively: 2-Oxoglutarate + Enzyme N6-(lipoyl)lysine <=> [Dihydrolipoyllysine-residue succinyltransferase] S-succinyldihydrolipoyllysine + CO2 (R01700, EC 1.2.4.2). Catalysed by multifunctional 2-oxoglutarate metabolism enzyme: KZJ41_09720.
(2) [Dihydrolipoyllysine-residue succinyltransferase] S-succinyldihydrolipoyllysine <=> Succinyl-CoA + Enzyme N6-(dihydrolipoyl)lysine. Succinyl-CoA + Enzyme N6-(dihydrolipoyl)lysine <=> CoA + [Dihydrolipoyllysine-residue succinyltransferase] S-succinyldihydrolipoyllysine (R02570, EC 2.3.1.61). Catalysed by multifunctional 2-oxoglutarate metabolism enzyme: KZJ41_09720.
(3) Enzyme N6-(dihydrolipoyl)lysine <=> Enzyme N6-(lipoyl)lysine. Enzyme N6-(dihydrolipoyl)lysine + NAD+ <=> Enzyme N6-(lipoyl)lysine + NADH + H+ (R07618, EC 1.8.1.4). Catalysed by dihydrolipoyl dehydrogenase: lpdA (KZJ41_20970), lpdA (KZJ41_23630).
(4) Succinyl-CoA <=> Succinate. ATP + Succinate + CoA <=> ADP + Orthophosphate + Succinyl-CoA (R00405, EC 6.2.1.5). Catalysed by succinyl-CoA synthetase alpha subunit: sucD (KZJ41_07335); succinyl-CoA synthetase beta subunit: sucC (KZJ41_07330).
(5) Succinate <=> Fumarate. Quinone + Succinate <=> Hydroquinone + Fumarate (R02164, EC 1.3.5.1). Catalysed by succinate dehydrogenase flavoprotein subunit: KZJ41_16125, sdhA (KZJ41_18760); succinate dehydrogenase iron-sulfur subunit: KZJ41_16120; succinate dehydrogenase cytochrome b subunit: sdhC (KZJ41_18750).
(6) Fumarate <=> (S)-Malate. (S)-Malate <=> Fumarate + H2O (R01082, EC 4.2.1.2). Catalysed by fumarate hydratase, class I: KZJ41_08765.
(7) (S)-Malate => Oxaloacetate. (S)-Malate + Quinone <=> Oxaloacetate + Hydroquinone (R00361, EC 1.1.5.4). Catalysed by malate dehydrogenase (quinone): mqo (KZJ41_12720).

Citrate cycle, first carbon oxidation, oxaloacetate => 2-oxoglutarate (module M00010, complete in this genome)
(1) Oxaloacetate + Acetyl-CoA <=> Citrate. Reaction R00351.
(2) Citrate <=> Isocitrate. Citrate <=> cis-Aconitate + H2O (R01325, EC 4.2.1.3). Catalysed by aconitate hydratase A / 2-methylisocitrate dehydratase: acnA (KZJ41_14445). Then: Isocitrate <=> cis-Aconitate + H2O (R01900, EC 4.2.1.3). Catalysed by aconitate hydratase A / 2-methylisocitrate dehydratase: acnA. Alternatively: Citrate <=> Isocitrate (R01324, EC 4.2.1.3). Catalysed by aconitate hydratase A / 2-methylisocitrate dehydratase: acnA.
(3) Isocitrate => 2-Oxoglutarate. Isocitrate + NADP+ <=> Oxalosuccinate + NADPH + H+ (R01899, EC 1.1.1.42). Catalysed by isocitrate dehydrogenase: KZJ41_18800. Then: Oxalosuccinate <=> 2-Oxoglutarate + CO2 (R00268, EC 1.1.1.42). Catalysed by isocitrate dehydrogenase: KZJ41_18800. Alternatively: Isocitrate + NADP+ <=> 2-Oxoglutarate + CO2 + NADPH + H+ (R00267, EC 1.1.1.42). Catalysed by isocitrate dehydrogenase: KZJ41_18800.

Pyruvate oxidation, pyruvate => acetyl-CoA (module M00307, complete in this genome)
(1) Pyruvate + Thiamin diphosphate => 2-(alpha-Hydroxyethyl)thiamine diphosphate. Pyruvate + Thiamin diphosphate <=> 2-(alpha-Hydroxyethyl)thiamine diphosphate + CO2 (R00014, EC 1.2.4.1). Catalysed by pyruvate dehydrogenase E1 component subunit alpha: pdhA (KZJ41_15830).
(2) 2-(alpha-Hydroxyethyl)thiamine diphosphate + Enzyme N6-(lipoyl)lysine <=> [Dihydrolipoyllysine-residue acetyltransferase] S-acetyldihydrolipoyllysine + Thiamin diphosphate (R03270, EC 1.2.4.1). Catalysed by pyruvate dehydrogenase E1 component subunit alpha: pdhA.
(3) [Dihydrolipoyllysine-residue acetyltransferase] S-acetyldihydrolipoyllysine <=> Acetyl-CoA + Enzyme N6-(dihydrolipoyl)lysine. Reaction R02569.
Alternative to steps 1-3: Pyruvate => Acetyl-CoA. Pyruvate + CoA + NAD+ <=> Acetyl-CoA + CO2 + NADH + H+ (R00209, EC 1.2.1.104). Catalysed by pyruvate dehydrogenase E1 component subunit alpha: pdhA; dihydrolipoyl dehydrogenase: lpdA. Alternatively: 2 Reduced ferredoxin + Acetyl-CoA + CO2 + 2 H+ <=> 2 Oxidized ferredoxin + Pyruvate + CoA (R01196, EC 1.2.7.1). Catalysed by pyruvate-ferredoxin/flavodoxin oxidoreductase: nifJ (KZJ41_24995). Alternatively: Pyruvate + CoA + Oxidized flavodoxin <=> Acetyl-CoA + CO2 + Reduced flavodoxin (R10866, EC 1.2.8.1). Catalysed by pyruvate-ferredoxin/flavodoxin oxidoreductase: nifJ.
(4) Enzyme N6-(dihydrolipoyl)lysine <=> Enzyme N6-(lipoyl)lysine. Reaction R07618 (lpdA), as in step 3 of module M00011.

Modules complete in this genome
Citrate cycle, first carbon oxidation, oxaloacetate => 2-oxoglutarate (M00010)
Citrate cycle, second carbon oxidation, 2-oxoglutarate => oxaloacetate (M00011)
Gluconeogenesis, oxaloacetate => fructose-6P (M00003)
Pyruvate oxidation, pyruvate => acetyl-CoA (M00307)
